One subsystem of Path2Models BMID000000142588, a genome-scale metabolic model of Terriglobus roseus (strain DSM 18391 / NRRL B-41598 / KBS 63): 18 reactions and 16 genes.
The model assigns no subsystems; reactions are grouped by the KEGG pathway of their KEGG reaction, so a group may be only a fragment of its pathway. Arrows are two-way because the pipeline did not curate directions.

1. D-glycero-beta-D-manno-heptose-7-phosphate aldose-ketose-isomerase, EC 5.3.1.28
   sedoheptulose 7-phosphate(2-) <=> D-glycero-beta-D-manno-heptose 7-phosphate  (intracellular)
   Genes: Terro_1380

2. ATP:D-glycero-beta-D-manno-heptose 7-phosphate 1-phosphotransferase, EC 2.7.1.167
   H(+) + D-glycero-beta-D-manno-heptose 1,7-bisphosphate + ADP <=> D-glycero-beta-D-manno-heptose 7-phosphate + ATP  (intracellular)
   Genes: Terro_1429

3. D-glycero-beta-D-manno-heptose 1,7-bisphosphate 7-phosphohydrolase, EC 3.1.3.82
   D-glycero-beta-D-manno-heptose 1,7-bisphosphate + H2O <=> D-glycero-beta-D-manno-heptose 1-phosphate + phosphate  (intracellular)
   Genes: Terro_0683

4. ATP:D-glycero-beta-D-manno-heptose 1-phosphate adenylyltransferase, EC 2.7.7.70
   H(+) + D-glycero-beta-D-manno-heptose 1-phosphate + ATP <=> diphosphate(3-) + ADP-D-glycero-D-manno-heptose(2-)  (intracellular)
   Genes: Terro_1429

5. ADP-D-glycero-D-manno-heptose 6-epimerase, EC 5.1.3.20
   ADP-D-glycero-D-manno-heptose(2-) <=> ADP-L-glycero-beta-D-manno-heptose  (intracellular)
   Genes: Terro_1379

6. CTP:3-deoxy-D-manno-octulosonate cytidylyltransferase, EC 2.7.7.38
   H(+) + diphosphate(3-) + CMP-3-deoxy-D-manno-octulosonate <=> CTP(3-) + 3-deoxy-D-manno-octulosonate  (intracellular)
   Genes: Terro_3788

7. 3-Deoxy-D-manno-octulosonate-8-phosphate 8-phosphohydrolase, EC 3.1.3.45
   phosphate + 3-deoxy-D-manno-octulosonate <=> 8-phosphonato-3-deoxy-D-manno-oct-2-ulosonate(3-) + H2O  (intracellular)
   Genes: Terro_0370

8. phosphoenolpyruvate:D-arabinose-5-phosphate C-(1-carboxyvinyl)transferase (phosphate-hydrolysing, 2-carboxy-2-oxoethyl-forming), EC 2.5.1.55, 4.1.2.16
   D-arabinose 5-phosphate + H2O + phosphoenolpyruvate <=> 8-phosphonato-3-deoxy-D-manno-oct-2-ulosonate(3-) + phosphate  (intracellular)
   Genes: Terro_0780

9. R05146, EC 2.3.1.-
   (KDO)2-(lauroyl)-lipid IVA + holo-[acyl-carrier protein] <=> a dodecanoyl-[acp] + (KDO)2-lipid IVA  (intracellular)
   Genes: Terro_2744

10. CMP-3-deoxy-D-manno-oct-2-ulosonate:(KDO)-lipid IVA 3-deoxy-D-manno-oct-2-ulosonate transferase, EC 2.4.99.13
   H(+) + CMP + (KDO)2-lipid IVA <=> (KDO)-lipid IVA + CMP-3-deoxy-D-manno-octulosonate  (intracellular)
   Genes: Terro_3993

11. CMP-3-deoxy-D-manno-oct-2-ulosonate:lipid IVA 3-deoxy-D-manno-oct-2-ulosonate transferase, EC 2.4.99.12
   H(+) + (KDO)-lipid IVA + CMP <=> lipid IVA(4-) + CMP-3-deoxy-D-manno-octulosonate  (intracellular)
   Genes: Terro_3993

12. ATP:2,3,2',3'-tetrakis(3-hydroxytetradecanoyl)-D-glucosaminyl-beta-D-1,6-glucosaminyl-alpha-phosphate 4-O'-phosphotransferase, EC 2.7.1.130
   H(+) + lipid IVA(4-) + ADP <=> lipid A disaccharide + ATP  (intracellular)
   Genes: Terro_3992

13. UDP-2,3-bis(3-hydroxytetradecanoyl)glucosamine:2,3-bis-(3-hydroxytetradecanoyl)-alpha-D-glucosaminyl-1-phosphate 2,3-bis(3-hydroxytetradecanoyl)-glucosaminyltransferase, EC 2.4.1.182
   H(+) + lipid A disaccharide + UDP <=> UDP-2,3-bis(3-hydroxytetradecanoyl)-D-glucosamine(2-) + lipid X(2-)  (intracellular)
   Genes: Terro_2311 or Terro_2675

14. (3R)-3-hydroxymyristoyl-[acyl-carrier protein]:UDP-3-O-[(3R)-3-hydroxymyristoyl]-alpha-D-glucosamine N-acetyltransferase, EC 2.3.1.191
   UDP-2,3-bis(3-hydroxytetradecanoyl)-D-glucosamine(2-) + holo-[acyl-carrier protein] <=> (3R)-3-Hydroxytetradecanoyl-[acyl-carrier protein] + UDP-3-O-[(3R)-3-hydroxytetradecanoyl]-D-glucosamine(1-)  (intracellular)
   Genes: Terro_1914 or Terro_2743

15. (R)-3-Hydroxytetradecanoly-[acyl-carrier-protein]:UDP-N-acetyl-glucosamine 3-O-(3-hydroxytetradecanoyl)transferase, EC 2.3.1.129
   UDP-3-O-[(3R)-3-hydroxytetradecanoyl]-N-acetyl-alpha-D-glucosamine + holo-[acyl-carrier protein] <=> (3R)-3-Hydroxytetradecanoyl-[acyl-carrier protein] + UDP-N-acetyl-alpha-D-glucosamine(2-)  (intracellular)
   Genes: Terro_4100

16. UDP-3-O-[(3R)-3-hydroxymyristoyl]-N-acetylglucosamine amidohydrolase, EC 3.5.1.108
   H2O + UDP-3-O-[(3R)-3-hydroxytetradecanoyl]-N-acetyl-alpha-D-glucosamine <=> UDP-3-O-[(3R)-3-hydroxytetradecanoyl]-D-glucosamine(1-) + acetate  (intracellular)
   Genes: Terro_0037

17. D-glycero-alpha-D-manno-heptose 1,7-bisphosphate 7-phosphohydrolase, EC 3.1.3.83
   H2O + D-glycero-alpha-D-manno-heptose 1,7-bisphosphate <=> D-glycero-alpha-D-manno-heptose 1-phosphate + phosphate  (intracellular)
   Genes: Terro_0683

18. D-glycero-alpha-D-manno-heptose 7-phosphate aldose-ketose-isomerase, EC 5.3.1.28
   sedoheptulose 7-phosphate(2-) <=> D-glycero-alpha-D-manno-heptose 7-phosphate  (intracellular)
   Genes: Terro_1380

Genes: Terro_3788, Terro_0370, Terro_3992, Terro_2311, Terro_2675, Terro_1380, Terro_0683, Terro_1429, Terro_2744, Terro_3993, Terro_1379, Terro_0780, Terro_1914, Terro_2743, Terro_0037, Terro_4100

Subsystem: Lipopolysaccharide biosynthesis